28129.57 (emmamglass/ProbioticsAndWomensHealth): Drug metabolism - cytochrome P450
Organism: Prevotella denticola
3 reactions and 1 gene.
The model file names no subsystems; reactions are grouped by the subsystem or pathway that their identifiers have in BiGG, VMH, KEGG or MetaCyc, so a group may be only a fragment of its pathway.
Identifiers like lli:uc509_1501 are KEGG genes, often of other species, which seem to stand in for this genome's matching genes.

reaction | equation | compartment | EC | gene rule | PMID
2-phenyl-1,3-propanediol monocarbamate:NAD+ oxidoreductase | 2-Phenyl-1,3-propanediol monocarbamate + NAD <=> 3-Carbamoyl-2-phenylpropionaldehyde + NADH + H+ | cytosol | 1.1.1.1 | lli:uc509_1501 | -
4-hydroxy-5-phenyltetrahydro-1,3-oxazin-2-one:NAD+ oxidoreductase | 4-Hydroxy-5-phenyltetrahydro-1,3-oxazin-2-one + NAD => 5-Phenyl-1,3-oxazinane-2,4-dione + NADH + H+ | cytosol | 1.1.1.1 | lli:uc509_1501 | -
alcophosphamide:NAD+ oxidoreductase | Aldophosphamide + NADH + H+ <=> Alcophosphamide + NAD | cytosol | 1.1.1.1 | lli:uc509_1501 | -